Pathway: Biosynthesis of nucleotide sugars - Klebsiella pneumoniae 30660/NJST258_1
KEGG pathway kpa01250
Organism: Klebsiella pneumoniae 30660/NJST258_1 (Prokaryotes > Bacteria > Enterobacteria > Klebsiella)
Genes are placed on KEGG's reference pathway by orthology. The organism may not use every step.
Class: Pathway map

UDP-MurNAc biosynthesis, Fru-6P => UDP-MurNAc (module M00995, complete in this genome)
1) D-Fructose 6-phosphate => D-Glucosamine 6-phosphate. L-Glutamine + D-Fructose 6-phosphate <=> L-Glutamate + D-Glucosamine 6-phosphate (R00768, EC 2.6.1.16). Catalysed by glutamine---fructose-6-phosphate transaminase (isomerizing): KPNJ1_05473.
2) D-Glucosamine 6-phosphate => alpha-D-Glucosamine 1-phosphate. alpha-D-Glucosamine 1-phosphate <=> D-Glucosamine 6-phosphate (R02060, EC 5.4.2.10). Catalysed by phosphoglucosamine mutase: KPNJ1_00566.
3) alpha-D-Glucosamine 1-phosphate => N-Acetyl-alpha-D-glucosamine 1-phosphate. Acetyl-CoA + alpha-D-Glucosamine 1-phosphate <=> CoA + N-Acetyl-alpha-D-glucosamine 1-phosphate (R05332, EC 2.3.1.157). Catalysed by bifunctional UDP-N-acetylglucosamine pyrophosphorylase / glucosamine-1-phosphate N-acetyltransferase: KPNJ1_05472.
4) N-Acetyl-alpha-D-glucosamine 1-phosphate => UDP-N-acetyl-alpha-D-glucosamine. UTP + N-Acetyl-alpha-D-glucosamine 1-phosphate <=> Diphosphate + UDP-N-acetyl-alpha-D-glucosamine (R00416, EC 2.7.7.23). Catalysed by bifunctional UDP-N-acetylglucosamine pyrophosphorylase / glucosamine-1-phosphate N-acetyltransferase: KPNJ1_05472.
5) UDP-N-acetyl-alpha-D-glucosamine => UDP-N-acetyl-3-(1-carboxyvinyl)-D-glucosamine. Phosphoenolpyruvate + UDP-N-acetyl-alpha-D-glucosamine <=> UDP-N-acetyl-3-(1-carboxyvinyl)-D-glucosamine + Orthophosphate (R00660, EC 2.5.1.7). Catalysed by UDP-N-acetylglucosamine 1-carboxyvinyltransferase: KPNJ1_00552.
6) UDP-N-acetyl-3-(1-carboxyvinyl)-D-glucosamine => UDP-N-acetylmuramate. UDP-N-acetylmuramate + NAD+ <=> UDP-N-acetyl-3-(1-carboxyvinyl)-D-glucosamine + NADH + H+ (R03191, EC 1.3.1.98). Catalysed by UDP-N-acetylmuramate dehydrogenase: KPNJ1_05244. Alternatively: UDP-N-acetylmuramate + NADP+ <=> UDP-N-acetyl-3-(1-carboxyvinyl)-D-glucosamine + NADPH + H+ (R03192, EC 1.3.1.98). Catalysed by UDP-N-acetylmuramate dehydrogenase: KPNJ1_05244.

ADP-LDmanHep biosynthesis, sedoheptulose-7P => ADP-LDmanHep (module M00064, complete in this genome)
1) Sedoheptulose 7-phosphate <=> D-glycero-beta-D-manno-Heptose 7-phosphate (R05645, EC 5.3.1.28). Catalysed by D-sedoheptulose 7-phosphate isomerase: KPNJ1_04484.
2) D-glycero-beta-D-manno-Heptose 7-phosphate => D-glycero-beta-D-manno-Heptose 1,7-bisphosphate. ATP + D-glycero-beta-D-manno-Heptose 7-phosphate <=> ADP + D-glycero-beta-D-manno-Heptose 1,7-bisphosphate (R05646, EC 2.7.1.167). Catalysed by D-beta-D-heptose 7-phosphate kinase / D-beta-D-heptose 1-phosphate adenosyltransferase: KPNJ1_00710.
3) D-glycero-beta-D-manno-Heptose 1,7-bisphosphate => D-glycero-beta-D-manno-Heptose 1-phosphate. D-glycero-beta-D-manno-Heptose 1,7-bisphosphate + H2O <=> D-glycero-beta-D-manno-Heptose 1-phosphate + Orthophosphate (R05647, EC 3.1.3.82). Catalysed by D-glycero-D-manno-heptose 1,7-bisphosphate phosphatase: KPNJ1_04505.
4) D-glycero-beta-D-manno-Heptose 1-phosphate => ADP-D-glycero-beta-D-manno-heptose. ATP + D-glycero-beta-D-manno-Heptose 1-phosphate <=> Diphosphate + ADP-D-glycero-beta-D-manno-heptose (R05644, EC 2.7.7.70). Catalysed by D-beta-D-heptose 7-phosphate kinase / D-beta-D-heptose 1-phosphate adenosyltransferase: KPNJ1_00710.
5) ADP-D-glycero-beta-D-manno-heptose <=> ADP-L-glycero-beta-D-manno-heptose (R05176, EC 5.1.3.20). Catalysed by ADP-L-glycero-D-manno-heptose 6-epimerase: KPNJ1_00155.

CMP-KDO biosynthesis, ribulose-5P => CMP-KDO (module M00063, complete in this genome)
1) D-Ribulose 5-phosphate => D-Arabinose 5-phosphate. D-Arabinose 5-phosphate <=> D-Ribulose 5-phosphate (R01530, EC 5.3.1.13). Catalysed by arabinose-5-phosphate isomerase: KPNJ1_00544.
2) D-Arabinose 5-phosphate => 3-Deoxy-D-manno-octulosonate 8-phosphate. 3-Deoxy-D-manno-octulosonate 8-phosphate + Orthophosphate <=> Phosphoenolpyruvate + D-Arabinose 5-phosphate + H2O (R03254, EC 2.5.1.55). Catalysed by 2-dehydro-3-deoxyphosphooctonate aldolase (KDO 8-P synthase): KPNJ1_02214.
3) 3-Deoxy-D-manno-octulosonate 8-phosphate => 3-Deoxy-D-manno-octulosonate. 3-Deoxy-D-manno-octulosonate 8-phosphate + H2O <=> 3-Deoxy-D-manno-octulosonate + Orthophosphate (R03350, EC 3.1.3.45). Catalysed by 3-deoxy-D-manno-octulosonate 8-phosphate phosphatase (KDO 8-P phosphatase): KPNJ1_00543.
4) 3-Deoxy-D-manno-octulosonate => CMP-3-deoxy-D-manno-octulosonate. CTP + 3-Deoxy-D-manno-octulosonate <=> Diphosphate + CMP-3-deoxy-D-manno-octulosonate (R03351, EC 2.7.7.38). Catalysed by 3-deoxy-manno-octulosonate cytidylyltransferase (CMP-KDO synthetase): KPNJ1_03578.

Und-P-alpha-L-Ara4N biosynthesis, UDP-Glc => UDP-L-Ara4FN => Und-P-alpha-L-Ara4N (module M00761, complete in this genome)
1) UDP-glucose => UDP-glucuronate. UDP-glucose + H2O + 2 NAD+ <=> UDP-glucuronate + 2 NADH + 2 H+ (R00286, EC 1.1.1.22). Catalysed by UDPglucose 6-dehydrogenase: KPNJ1_01868.
2) UDP-glucuronate => UDP-L-Ara4O. UDP-glucuronate + NAD+ <=> UDP-L-Ara4O + CO2 + NADH + H+ (R07658, EC 1.1.1.305). Catalysed by UDP-4-amino-4-deoxy-L-arabinose formyltransferase / UDP-glucuronic acid dehydrogenase (UDP-4-keto-hexauronic acid decarboxylating): KPNJ1_00281.
3) UDP-L-Ara4O => UDP-L-Ara4N. UDP-L-Ara4O + L-Glutamate <=> UDP-L-Ara4N + 2-Oxoglutarate (R07659, EC 2.6.1.87). Catalysed by UDP-4-amino-4-deoxy-L-arabinose-oxoglutarate aminotransferase: KPNJ1_00279.
4) UDP-L-Ara4N => UDP-L-Ara4FN. 10-Formyltetrahydrofolate + UDP-L-Ara4N <=> Tetrahydrofolate + UDP-L-Ara4FN (R07660, EC 2.1.2.13). Catalysed by UDP-4-amino-4-deoxy-L-arabinose formyltransferase / UDP-glucuronic acid dehydrogenase (UDP-4-keto-hexauronic acid decarboxylating): KPNJ1_00281.
5) UDP-L-Ara4FN => Undecaprenyl phosphate alpha-L-Ara4FN. UDP-L-Ara4FN + di-trans,poly-cis-Undecaprenyl phosphate <=> Undecaprenyl phosphate alpha-L-Ara4FN + UDP (R07661, EC 2.4.2.53). Catalysed by undecaprenyl-phosphate 4-deoxy-4-formamido-L-arabinose transferase: KPNJ1_00280.
6) Undecaprenyl phosphate alpha-L-Ara4FN => Undecaprenyl phosphate alpha-L-Ara4N. Undecaprenyl phosphate alpha-L-Ara4FN + H2O <=> Undecaprenyl phosphate alpha-L-Ara4N + Formate (R07662, EC 3.5.1.-). Catalysed by undecaprenyl phosphate-alpha-L-ara4FN deformylase: KPNJ1_00282.

dTDP-L-Rha biosynthesis, Glc-1P => dTDP-L-Rha (module M00793, complete in this genome)
1) D-Glucose 1-phosphate => dTDP-glucose. dTTP + D-Glucose 1-phosphate <=> Diphosphate + dTDP-glucose (R02328, EC 2.7.7.24). Catalysed by glucose-1-phosphate thymidylyltransferase: KPNJ1_01865, KPNJ1_05304.
2) dTDP-glucose => dTDP-4-oxo-6-deoxy-D-glucose. dTDP-glucose <=> dTDP-4-oxo-6-deoxy-D-glucose + H2O (R06513, EC 4.2.1.46). Catalysed by dTDP-glucose 4,6-dehydratase: KPNJ1_01864, KPNJ1_05305.
3) dTDP-4-oxo-6-deoxy-D-glucose <=> dTDP-4-dehydro-beta-L-rhamnose (R06514, EC 5.1.3.13). Catalysed by dTDP-4-dehydrorhamnose 3,5-epimerase: KPNJ1_01867.
4) dTDP-4-dehydro-beta-L-rhamnose => dTDP-L-rhamnose. dTDP-L-rhamnose + NADP+ <=> dTDP-4-dehydro-beta-L-rhamnose + NADPH + H+ (R02777, EC 1.1.1.133). Catalysed by dTDP-4-dehydrorhamnose reductase: KPNJ1_01866.

dTDP-D-Fuc4NAc biosynthesis, Glc-1P => dTDP-D-Fuc4NAc (module M01025, complete in this genome)
1) D-Glucose 1-phosphate => dTDP-glucose. Reaction R02328 (KPNJ1_01865, KPNJ1_05304), as in step 1 of module M00793.
2) dTDP-glucose => dTDP-4-oxo-6-deoxy-D-glucose. Reaction R06513 (KPNJ1_01864, KPNJ1_05305), as in step 2 of module M00793.
3) dTDP-4-oxo-6-deoxy-D-glucose => dTDP-4-amino-4,6-dideoxy-D-galactose. dTDP-4-amino-4,6-dideoxy-D-galactose + 2-Oxoglutarate <=> dTDP-4-oxo-6-deoxy-D-glucose + L-Glutamate (R04438, EC 2.6.1.59). Catalysed by dTDP-4-amino-4,6-dideoxygalactose transaminase: KPNJ1_05302.
4) dTDP-4-amino-4,6-dideoxy-D-galactose => dTDP-4-acetamido-4,6-dideoxy-alpha-D-galactose. Acetyl-CoA + dTDP-4-amino-4,6-dideoxy-D-galactose <=> CoA + dTDP-4-acetamido-4,6-dideoxy-alpha-D-galactose (R10142, EC 2.3.1.210). Catalysed by dTDP-4-amino-4,6-dideoxy-D-galactose acyltransferase: KPNJ1_05303.

UDP-Glc biosynthesis, Glc => UDP-Glc (module M00549, complete in this genome)
1) alpha-D-Glucose => alpha-D-Glucose 6-phosphate. ATP + alpha-D-Glucose <=> ADP + alpha-D-Glucose 6-phosphate (R01786, EC 2.7.1.2). Catalysed by glucokinase: KPNJ1_01597.
2) alpha-D-Glucose 6-phosphate => D-Glucose 1-phosphate. D-Glucose 1-phosphate <=> alpha-D-Glucose 6-phosphate (R00959, EC 5.4.2.2). Catalysed by phosphoglucomutase: KPNJ1_03873.
3) D-Glucose 1-phosphate => UDP-glucose. UTP + D-Glucose 1-phosphate <=> Diphosphate + UDP-glucose (R00289, EC 2.7.7.9). Catalysed by UTP--glucose-1-phosphate uridylyltransferase: KPNJ1_01849, KPNJ1_02244.

UDP-Gal biosynthesis, Gal => UDP-Gal (module M00554, complete in this genome)
1) alpha-D-Galactose => alpha-D-Galactose 1-phosphate. ATP + alpha-D-Galactose <=> ADP + alpha-D-Galactose 1-phosphate (R01092, EC 2.7.1.6). Catalysed by galactokinase: KPNJ1_03822.
2) alpha-D-Galactose 1-phosphate => UDP-alpha-D-galactose. UDP-glucose + alpha-D-Galactose 1-phosphate <=> D-Glucose 1-phosphate + UDP-alpha-D-galactose (R00955, EC 2.7.7.12). Catalysed by UDPglucose--hexose-1-phosphate uridylyltransferase: KPNJ1_03821.

UDP-ManNAcA biosynthesis, UDP-GlcNAc => UDP-ManNAcA (module M01014, complete in this genome)
1) UDP-N-acetyl-alpha-D-glucosamine <=> UDP-N-acetyl-D-mannosamine (R00420, EC 5.1.3.14). Catalysed by UDP-N-acetylglucosamine 2-epimerase (non-hydrolysing): KPNJ1_05307.
2) UDP-N-acetyl-D-mannosamine => UDP-N-acetyl-D-mannosaminouronate. UDP-N-acetyl-D-mannosamine + 2 NAD+ + H2O <=> UDP-N-acetyl-D-mannosaminouronate + 2 NADH + 2 H+ (R03317, EC 1.1.1.336). Catalysed by UDP-N-acetyl-D-mannosaminuronic acid dehydrogenase: KPNJ1_05306.

UDP-Galf biosynthesis, UDP-Glc => UDP-Galf (module M01004, complete in this genome)
1) UDP-glucose <=> UDP-alpha-D-galactose (R00291, EC 5.1.3.2). Catalysed by UDP-glucose 4-epimerase: KPNJ1_03820.
2) UDP-alpha-D-galactose <=> UDP-alpha-D-galactofuranose (R00505, EC 5.4.99.9). Catalysed by UDP-galactopyranose mutase: KPNJ1_01883.

GDP-DDmanHep biosynthesis, sedoheptulose-7P => GDP-DDmanHep (module M01028, partly present)
1) Sedoheptulose 7-phosphate <=> D-glycero-alpha-D-manno-Heptose 7-phosphate (R09769, EC 5.3.1.28). Catalysed by D-sedoheptulose 7-phosphate isomerase: KPNJ1_04484.
2) D-glycero-alpha-D-manno-Heptose 7-phosphate => D-glycero-alpha-D-manno-Heptose 1,7-bisphosphate. Reaction R09770. No gene is listed for this step.
3) D-glycero-alpha-D-manno-Heptose 1,7-bisphosphate => D-glycero-alpha-D-manno-Heptose 1-phosphate. D-glycero-alpha-D-manno-Heptose 1,7-bisphosphate + H2O <=> D-glycero-alpha-D-manno-Heptose 1-phosphate + Orthophosphate (R09771, EC 3.1.3.83). Catalysed by D-glycero-D-manno-heptose 1,7-bisphosphate phosphatase: KPNJ1_04505.
4) D-glycero-alpha-D-manno-Heptose 1-phosphate => GDP-D-glycero-alpha-D-manno-heptose. Reaction R09772. No gene is listed for this step.

Further reactions
- D-Fructose 6-phosphate <=> D-Mannose 6-phosphate. D-Mannose 6-phosphate <=> D-Fructose 6-phosphate (R00772, EC 5.3.1.8). Catalysed by mannose-6-phosphate isomerase: KPNJ1_02974.
- 1,6-Anhydro-N-acetyl-beta-muramate => N-Acetylmuramic acid 6-phosphate. ATP + 1,6-Anhydro-N-acetyl-beta-muramate + H2O <=> ADP + N-Acetylmuramic acid 6-phosphate (R12755, EC 2.7.1.170). Catalysed by anhydro-N-acetylmuramic acid kinase: KPNJ1_02491.
- N-Acetyl-D-glucosamine => N-Acetyl-D-glucosamine 6-phosphate. ATP + N-Acetyl-D-glucosamine <=> ADP + N-Acetyl-D-glucosamine 6-phosphate (R01201, EC 2.7.1.59). Catalysed by N-acetylglucosamine kinase: KPNJ1_03408.
- UDP-glucuronate <=> UDP-D-galacturonate (R01385, EC 5.1.3.6). Catalysed by UDP-glucuronate 4-epimerase: KPNJ1_01869, KPNJ1_01879.
- D-Glucose 1-phosphate => ADP-glucose. ATP + D-Glucose 1-phosphate <=> Diphosphate + ADP-glucose (R00948, EC 2.7.7.27). Catalysed by glucose-1-phosphate adenylyltransferase: KPNJ1_00334.
- alpha-D-Glucose 6-phosphate <=> D-Fructose 6-phosphate (R13199, EC 5.3.1.9). Catalysed by glucose-6-phosphate isomerase: KPNJ1_05180.
- UDP-L-arabinose <=> UDP-L-arabinofuranose (R09009, EC 5.4.99.9). Catalysed by UDP-galactopyranose mutase: KPNJ1_01883.
- D-Fructose => D-Fructose 6-phosphate. ATP + D-Fructose <=> ADP + D-Fructose 6-phosphate (R00760, EC 2.7.1.4). Catalysed by fructokinase: KPNJ1_01168, KPNJ1_04093, KPNJ1_04363.

Modules complete in this genome
- CMP-KDO biosynthesis, ribulose-5P => CMP-KDO (M00063)
- ADP-LDmanHep biosynthesis, sedoheptulose-7P => ADP-LDmanHep (M00064)
- UDP-Glc biosynthesis, Glc => UDP-Glc (M00549)
- Und-P-alpha-L-Ara4N biosynthesis, UDP-Glc => UDP-L-Ara4FN => Und-P-alpha-L-Ara4N (M00761)
- UDP-Gal biosynthesis, Gal => UDP-Gal (M00554)
- dTDP-L-Rha biosynthesis, Glc-1P => dTDP-L-Rha (M00793)
- UDP-GlcNAc biosynthesis, prokaryotes, Fru-6P => UDP-GlcNAc (M00909)
- UDP-MurNAc biosynthesis, Fru-6P => UDP-MurNAc (M00995)
- UDP-GlcA/GalA biosynthesis, UDP-Glc => UDP-GlcA => UDP-GalA (M00999)
- UDP-ManNAcA biosynthesis, UDP-GlcNAc => UDP-ManNAcA (M01014)
- UDP-Galf biosynthesis, UDP-Glc => UDP-Galf (M01004)
- dTDP-D-Fuc4NAc biosynthesis, Glc-1P => dTDP-D-Fuc4NAc (M01025)
